Riboflavin metabolism in an organism or community that the file does not name
Subsystem of SRR9205640.asm1 (Gibbons-Lab/2021_microbiome_course_data), a genome-scale metabolic model of an organism or community that the file does not name. It holds 3 reactions and 4 genes.
The model file names no subsystems; reactions are grouped by the subsystem or pathway that their identifiers have in BiGG, VMH, KEGG or MetaCyc, so a group may be only a fragment of its pathway.

- FMN C17H19N4O9P + H2O => Phosphate + Riboflavin C17H20N4O6 in the cytosol. Acid phosphatase (FMN) (EC 3.1.3.102, 3.1.3.2), encoded by k141_19_75 or k141_22_114.
- GTP + 3 H2O => 2 5 Diamino 6 hydroxy 4 5 phosphoribosylamino pyrimidine + Formate + 2 H+ + Diphosphate in the cytosol. GTP cyclohydrolase II, encoded by k141_66_59.
- 2 5 Diamino 6 hydroxy 4 5 phosphoribosylamino pyrimidine + H2O + H+ => 5-Amino-6-(5'-phosphoribosylamino)uracil + Ammonium in the cytosol. Diaminohydroxyphosphoribosylaminopyrimidine deaminase, encoded by k141_66_131.

Genes: k141_19_75, k141_22_114, k141_66_131, k141_66_59